One subsystem of AGORA2 Escherichia coli KTE91, a genome-scale metabolic model of Escherichia coli KTE91, version 2.01: 4 reactions and 4 genes.

- Dimethylallyl diphosphate + Isopentenyl diphosphate -> Geranyl diphosphate + Diphosphate in the cytosol. Dimethylallyltranstransferase (EC 2.5.1.1), encoded by A1WA_RS06920 and unknown genes and (WP_000347235.1 or A1WA_RS21300). Rhea 22411; KEGG R01658; MetaNetX MNXR97512.
- Geranyl diphosphate + Isopentenyl diphosphate -> Farnesyl diphosphate + Diphosphate in the cytosol. Geranyltranstransferase (EC 2.5.1.10), encoded by ((A1WA_RS21300 or WP_000347235.1) and unknown gene and A1WA_RS06920 and unknown gene) or (WP_000347235.1 or A1WA_RS21300). Rhea 19364; KEGG R02003; MetaNetX MNXR99634.
- Farnesyl diphosphate + Isopentenyl diphosphate -> 2-trans,6-trans,10-trans-geranylgeranyl diphosphate(3-) + Diphosphate in the cytosol. Farnesyltranstransferase (EC 2.5.1.29), encoded by A1WA_RS06920. MetaNetX MNXR55435.
- Farnesyl diphosphate + Isopentenyl diphosphate -> Diphosphate + trans,trans,cis-Geranylgeranyl diphosphate in the cytosol. Farnesyltranstransferase (Trans, Trans, Cis-Geranylgeranyl Diphosphate-Generating) (EC 2.5.1.-), encoded by A1WA_RS00145. MetaNetX MNXR99666.

Subsystem: Cholesterol metabolism